A KEGG organism pathway
Organism: Bordetella bronchiseptica MO149 (Prokaryotes > Bacteria > Betaproteobacteria > Bordetella)
Derived from the reference map by orthology, which does not show that the pathway is active here.

Reactions
3-Oxo-OPC8-CoA => OPC6-CoA. OPC6-CoA + Acetyl-CoA <=> CoA + 3-Oxo-OPC8-CoA (R07891, EC 2.3.1.16). Catalysed by acetyl-CoA acyltransferase: BN115_1693, BN115_1033, BN115_4443.
3-Oxo-OPC6-CoA => OPC4-CoA. OPC4-CoA + Acetyl-CoA <=> CoA + 3-Oxo-OPC6-CoA (R07895, EC 2.3.1.16). Catalysed by acetyl-CoA acyltransferase: BN115_1693, BN115_1033, BN115_4443.
3-Oxo-OPC4-CoA => (+)-7-Isojasmonic acid CoA. (+)-7-Isojasmonic acid CoA + Acetyl-CoA <=> CoA + 3-Oxo-OPC4-CoA (R07899, EC 2.3.1.16). Catalysed by acetyl-CoA acyltransferase: BN115_1693, BN115_1033, BN115_4443.

Name of this pathway: alpha-Linolenic acid metabolism - Bordetella bronchiseptica MO149
KEGG pathway bbm00592
Class: Metabolism > Lipid metabolism
